ROS detoxification in Staphylococcus aureus subsp aureus COL
Subsystem of AGORA2 Staphylococcus aureus subsp aureus COL, a genome-scale metabolic model of Staphylococcus aureus subsp aureus COL, version 2.01. It holds 3 reactions and 8 genes.

1. Superoxide Dismutase, EC 1.15.1.1
   2 H+ + 2 superoxide => Hydrogen peroxide + O2  (cytosol)
   Genes: (SACOL_RS00590 or SACOL_RS08210) or (SACOL_RS00590 or SACOL_RS08210)

2. hydrogen peroxide reductase (thioredoxin), EC 1.11.1.7
   Hydrogen peroxide + Reduced thioredoxin => 2 H2O + Oxidized thioredoxin  (cytosol)
   Genes: SACOL_RS10410 or SACOL_RS13350 or SACOL_RS05900 or SACOL_RS04525 or SACOL_RS04490

3. Hydrogen-Peroxide:Hydrogen-Peroxide Oxidoreductase Ec:1.11.1.6
   2 Hydrogen peroxide => 2 H2O + O2  (cytosol)
   Genes: SACOL_RS06965

Genes: SACOL_RS00590, SACOL_RS08210, SACOL_RS10410, SACOL_RS13350, SACOL_RS05900, SACOL_RS04525, SACOL_RS04490, SACOL_RS06965